filtered-Reactions.tbl (DriesClose/Validation-PaRMMoSaHN): PYR-TO-BUT-NADPH
Organism: an organism or community that the file does not name
3 reactions and 4 genes.

1. (S)-3-Hydroxybutanoyl-CoA:NADP+ oxidoreductase (rxn01452_c0), EC 1.1.1.157
   H+ + NADPH + Acetoacetyl-CoA -> NADP + (S)-3-Hydroxybutyryl-CoA  (cytosol)
   Genes: EGBHEG_23535
   KEGG R01976; MetaNetX MNXR100565

2. (S)-3-Hydroxybutanoyl-CoA:NADP+ oxidoreductase (rxn03861_c0), EC 1.1.1.157
   2 H+ + NADPH + Acetoacetyl-CoA -> NADP + 3-Hydroxybutanoyl-CoA  (cytosol)
   Genes: EGBHEG_12445 or EGBHEG_18890 or EGBHEG_23375 or EGBHEG_23535
   KEGG R05576; MetaNetX MNXR109694

3. (S)-3-hydroxyacyl-CoA:NAD+ oxidoreductase (rxn04750_c0), EC 1.1.1.35
   H+ + NADH + 3-Oxoadipyl-CoA -> NAD + (3S)-3-Hydroxyadipyl-CoA  (cytosol)
   Genes: EGBHEG_23535
   KEGG R06941; MetaNetX MNXR100555

Genes: EGBHEG_23535, EGBHEG_12445, EGBHEG_18890, EGBHEG_23375